Geraniol degradation in Bacillus cereus VD048
Subsystem of AGORA2 Bacillus cereus VD048, a genome-scale metabolic model of Bacillus cereus VD048, version 2.01. It holds 3 reactions and 8 genes.

- Geranyl diphosphate + H2O <=> (3R)-Linalool + Diphosphate in the cytosol. geranyl-diphosphate diphosphate-lyase [(3R)-linalool-forming], encoded by IIG_RS16295 or WP_000684753.1.
- H2O + NAD+ + trans-Citral <=> Geranic acid + 2 H+ + NADH in the cytosol. geranial:NAD+ oxidoreductase, encoded by IIG_RS12550 or WP_002109897.1 or IIG_RS05670 or WP_002014577.1.
- 3-Hydroxy-5-methylhex-4-enoyl-CoA + NAD+ <=> 5-Methyl-3-oxo-4-hexenoyl-CoA + H+ + NADH in the cytosol. 3-hydroxy-5-methylhex-4-enoyl-CoA:NAD+ oxidoreductase, encoded by WP_002015954.1 or IIG_RS23070.

Genes: IIG_RS16295, WP_000684753.1, IIG_RS12550, WP_002109897.1, IIG_RS05670, WP_002014577.1, WP_002015954.1, IIG_RS23070